AGORA2 Lactococcus garvieae 8831: Glyoxylate and dicarboxylate metabolism
Organism: Lactococcus garvieae 8831
5 reactions and 5 genes.
Reactions are grouped by the subsystem they have in other AGORA2 strains.

- 2-Hydroxy-3-oxoadipate + Carbon dioxide <-> 2-Oxoglutarate + glyoxylate + proton in the cytoplasm. 2-Hydroxy-3-oxoadipate glyoxylate-lyase (carboxylating), encoded by LG8831_RS0102255.
- 2-phosphonatoglycolate(3-) + Water -> glycolate + hydrogenphosphate in the cytoplasm. Phosphoglycolate Phosphatase (EC 3.1.3.18), encoded by LG8831_RS0109290.
- 2-Hydroxy-3-oxopropanoate + proton + Nicotinamide adenine dinucleotide - reduced -> D-glycerate + Nicotinamide adenine dinucleotide in the cytoplasm. tartronate semialdehyde reductase irreversible, encoded by LG8831_RS0109950 or LG8831_RS0109950.
- ATP + D-glycerate -> D-Glycerate 2-phosphate + ADP + proton in the cytoplasm. Glycerate Kinase (EC 2.7.1.165, 2.7.1.31), encoded by LG8831_RS0109165 or WP_019294174.1.
- 2-Hydroxy-3-oxopropanoate + proton + Nicotinamide adenine dinucleotide phosphate - reduced <-> D-glycerate + Nicotinamide adenine dinucleotide phosphate in the cytoplasm. tartronate semialdehyde reductase, NADP (EC 1.1.1.60), encoded by LG8831_RS0109950 or LG8831_RS0109950.